One subsystem of KBase model GCF_001454945.1, a genome-scale metabolic model of Intestinimonas butyriciproducens: 5 reactions and 10 genes.
The model file names no subsystems; reactions are grouped by the subsystem or pathway that their identifiers have in BiGG, VMH, KEGG or MetaCyc, so a group may be only a fragment of its pathway.

1. Propane-1,2-diol hydro-lyase, EC 4.2.1.28
   1,2-Propanediol => H2O + Propanal  (cytosol)
   Genes: IB211_RS09495 or IB211_RS09485 or IB211_RS09490
   KEGG R02376

2. glycerone-phosphate phosphate-lyase (methylglyoxal-forming), EC 4.2.3.3
   Glycerone-phosphate => Phosphate + 2-Oxopropanal  (cytosol)
   Genes: IB211_RS15900
   KEGG R01016

3. propanoyl-CoA:phosphate propanoyltransferase, EC 2.3.1.-, 2.3.1.222, 2.3.1.8
   Phosphate + Propionyl-CoA <=> CoA + Propionyl phosphate  (cytosol)
   Genes: IB211_RS00990 and IB211_RS15605
   KEGG R00921

4. ATP:propanoate phosphotransferase, EC 2.7.2.1, 2.7.2.15
   ATP + Propionate <=> ADP + Propionyl phosphate  (cytosol)
   Genes: IB211_RS04905
   KEGG R01353

5. Acetoacetyl-CoA:acetate CoA-transferase, EC 2.8.3.-, 2.8.3.8
   Acetate + Acetoacetyl-CoA <=> Acetyl-CoA + Acetoacetate  (cytosol)
   Genes: IB211_RS11960 and IB211_RS06500 and IB211_RS00740
   KEGG R01359

Subsystem: Propanoate metabolism